Lipopolysaccharide biosynthesis in Acinetobacter baumannii NIPH 290
Subsystem of AGORA2 Acinetobacter baumannii NIPH 290, a genome-scale metabolic model of Acinetobacter baumannii NIPH 290, version 2.01. It holds 30 reactions and 10 genes.

- D-Arabinose 5-phosphate + H2O + Phosphoenolpyruvate <-> 3-Deoxy-D-manno-octulosonate 8-phosphate + phosphate in the cytosol. 3-deoxy-D-manno-octulosonic-acid 8-phosphate synthease, reversible (EC 2.5.1.55), encoded by F914_RS13970.
- H2O + 3-Deoxy-D-manno-octulosonate 8-phosphate -> 3-Deoxy-D-manno-2-octulosonate + phosphate in the cytosol. 3-deoxy-manno-octulosonate-8-phosphatase (EC 3.1.3.45), encoded by F914_RS17095.
- CTP + 3-Deoxy-D-manno-2-octulosonate -> CMP-3-deoxy-D-manno-octulosonate + Diphosphate in the cytosol. 3-deoxy-manno-octulosonate cytidylyltransferase (EC 2.7.7.38), encoded by F914_RS15785.
- CMP-3-deoxy-D-manno-octulosonate + KDO-lipid IV(A) <-> CMP + H+ + KDO(2)-lipid IV(A) in the cytosol. 3-deoxy-D-manno-octulosonic acid transferase (EC 2.4.99.13), no gene assigned.
- Dodecanoyl-ACP (n-C12:0ACP) + KDO(2)-lipid IV(A) -> acyl carrier protein + KDO(2)-lipid IV(A) with laurate in the cytosol. Endotoxin Synthesis (lauroyl transferase) (EC 2.3.1.-), encoded by F914_RS21360 or F914_RS09960.
- KDO(2)-lipid IV(A) with laurate + Myristoyl-ACP (n-C14:0ACP) -> acyl carrier protein + KDO(2)-lipid (A) in the cytosol. Endotoxin Synthesis (myristoyl transferase) (EC 2.3.1.-), no gene assigned.
- ADP-L-glycero-D-manno-heptose + KDO(2)-lipid (A) -> ADP + H+ + heptosyl-kdo2-lipidA in the cytosol. heptosyltransferase I (LPS core synthesis) (EC 2.4.1.-), no gene assigned.
- ADP-L-glycero-D-manno-heptose + heptosyl-kdo2-lipidA -> ADP + H+ + heptosyl-heptosyl-kdo2-lipidA in the cytosol. heptosyltransferase II (LPS core synthesis) (EC 2.4.1.-), no gene assigned.
- ATP + heptosyl-heptosyl-kdo2-lipidA -> ADP + H+ + phospho-heptosyl-heptosyl-kdo2-lipidA in the cytosol. LPS heptose kinase I (LPS core synthesis) (EC 2.7.1.166), no gene assigned.
- ADP-L-glycero-D-manno-heptose + phospho-heptosyl-heptosyl-kdo2-lipidA -> ADP + H+ + heptosyl-phospho-heptosyl-heptosyl-kdo2-lipidA in the cytosol. heptosyltransferase III (LPS core synthesis) (EC 2.4.1.-), no gene assigned.
- ATP + heptosyl-phospho-heptosyl-heptosyl-kdo2-lipidA -> ADP + H+ + phospho-heptosyl-phospho-heptosyl-heptosyl-kdo2-lipidA in the cytosol. LPS heptose kinase II (LPS core synthesis) (EC 2.7.1.167), no gene assigned.
- CMP-3-deoxy-D-manno-octulosonate + phospho-heptosyl-phospho-heptosyl-heptosyl-kdo2-lipidA -> CMP + H+ + kdo-phospho-heptosyl-phospho-heptosyl-heptosyl-kdo2-lipidA in the cytosol. 3-deoxy-D-manno-octulosonic acid transferase III (LPS core biosynthesis) (EC 2.4.99.12), no gene assigned.
- dTDP-L-rhamnose + kdo-phospho-heptosyl-phospho-heptosyl-heptosyl-kdo2-lipidA -> dTDP + H+ + inner core oligosaccharide lipid A (E coli) in the cytosol. rhamnosyltransferase I (LPS core biosynthesis) (EC 2.4.1.-), no gene assigned.
- inner core oligosaccharide lipid A (E coli) + UDPglucose -> glucosyl-inner core oligosaccharide lipid A + H+ + UDP in the cytosol. glucosyltransferase I (LPS core synthesis) (EC 2.4.1.-), no gene assigned.
- glucosyl-inner core oligosaccharide lipid A + UDPglucose -> galactosyl-glucosyl-inner core oligosaccharide lipid A + H+ + UDP in the cytosol. galactosyltransferase I (LPS core synthesis) (EC 2.4.1.-), no gene assigned.
- galactosyl-glucosyl-inner core oligosaccharide lipid A + UDPglucose -> glucosyl-galactosyl-glucosyl-inner core oligosaccharide lipid A + H+ + UDP in the cytosol. glucosyltransferase II (LPS core synthesis) (EC 2.4.1.-), no gene assigned.
- glucosyl-galactosyl-glucosyl-inner core oligosaccharide lipid A + UDPglucose -> glucosyl-glucosyl-galactosyl-glucosyl-inner core oligosaccharide lipid A + H+ + UDP in the cytosol. glucosyltransferase III (LPS core synthesis) (EC 2.4.1.-), no gene assigned.
- ADP-L-glycero-D-manno-heptose + glucosyl-glucosyl-galactosyl-glucosyl-inner core oligosaccharide lipid A -> ADP + core oligosaccharide lipid A + H+ in the cytosol. heptosyltransferase IV (LPS core synthesis) (EC 2.4.1.56), no gene assigned.
- CMP-3-deoxy-D-manno-octulosonate + 2,3,23-Tetrakis(beta-hydroxymyristoyl)-D-glucosaminyl-1,6-beta-D-glucosamine 1,4-bisphosphate -> CMP + H+ + KDO-lipid IV(A) in the cytosol. 3-deoxy-D-manno-octulosonic acid transferase (EC 2.4.99.12), no gene assigned.
- Sedoheptulose 7-phosphate <-> D-Glycero-D-manno-heptose 7-phosphate in the cytosol. sedoheptulose 7-phosphate isomerase (reversible) (EC 5.3.1.-), no gene assigned.
- ATP + D-Glycero-D-manno-heptose 7-phosphate -> ADP + D-Glycero-D-manno-heptose 1,7-bisphosphate + H+ in the cytosol. D-glycero-D-manno-heptose 7-phosphate kinase (EC 2.7.1.167, 2.7.7.70), no gene assigned.
- D-Glycero-D-manno-heptose 1,7-bisphosphate + H2O -> D-Glycero-D-manno-heptose 1-phosphate + phosphate in the cytosol. D-glycero-D-manno-heptose 1,7-bisphosphate phosphatase (EC 3.1.3.82, 3.1.3.83), no gene assigned.
- ATP + D-Glycero-D-manno-heptose 1-phosphate + H+ -> ADP-D-glycero-D-manno-heptose + Diphosphate in the cytosol. D-glycero-D-manno-hepose 1-phosphate adenyltransferase (EC 2.7.1.167, 2.7.7.70), no gene assigned.
- ADP-D-glycero-D-manno-heptose -> ADP-L-glycero-D-manno-heptose in the cytosol. ADP-D-glycero-D-manno-heptose epimerase (EC 5.1.3.20), no gene assigned.
- dTDP-4-dehydro-6-deoxy-L-mannose(2-) + H+ + NADPH <-> dTDP-L-rhamnose + NADP+ in the cytosol. dTDP-4-dehydrorhamnose reductase, reversible (EC 1.1.1.133), no gene assigned.
- H2O + UDP-3-O-(3-hydroxytetradecanoyl)-N-acetylglucosamine -> Acetate + UDP-3-O-(3-hydroxytetradecanoyl)-D-glucosamine in the cytosol. UDP-3-O-acetylglucosamine deacetylase (EC 3.5.1.108), encoded by F914_RS05990.
- (R)-3-Hydroxytetradecanoyl-[acyl-carrier protein] + UDP-3-O-(3-hydroxytetradecanoyl)-D-glucosamine -> acyl carrier protein + H+ + UDP-2,3-bis(3-hydroxytetradecanoyl)glucosamine in the cytosol. UDP-3-O-(3-hydroxymyristoyl)glucosamine acyltransferase (EC 2.3.1.191), encoded by F914_RS13580.
- 2,3-Bis(3-hydroxytetradecanoyl)-beta-D-glucosaminyl 1-phosphate + UDP-2,3-bis(3-hydroxytetradecanoyl)glucosamine -> H+ + Lipid A Disaccharide + UDP in the cytosol. Lipid A disaccaride synthase (EC 2.4.1.182), encoded by F914_RS15330.
- ATP + Lipid A Disaccharide -> ADP + H+ + 2,3,23-Tetrakis(beta-hydroxymyristoyl)-D-glucosaminyl-1,6-beta-D-glucosamine 1,4-bisphosphate in the cytosol. Tetraacyldisaccharide 4kinase (EC 2.7.1.130), encoded by F914_RS15790.
- H2O + UDP-2,3-bis(3-hydroxytetradecanoyl)glucosamine -> 2 H+ + 2,3-Bis(3-hydroxytetradecanoyl)-beta-D-glucosaminyl 1-phosphate + UMP in the cytosol. UDP-sugar hydrolase (EC 3.6.1.45), encoded by F914_RS12980.

Genes: F914_RS21360, F914_RS09960, F914_RS15785, F914_RS17095, F914_RS13970, F914_RS15330, F914_RS15790, F914_RS13580, F914_RS05990, F914_RS12980